One subsystem of blankName (SysBioChalmers/Yarrowia_Multifactor), a genome-scale metabolic model of Yarrowia lipolytica CLIB122: 14 reactions and 12 genes.

1. formaldehyde dehydrogenase
   NAD + formaldehyde + glutathione + 0.467364 prot_Q6C297 -> H+_p+1 + NADH + S-formylglutathione  (cytoplasm)
   Genes: YALI0F09603g

2. formaldehyde dehydrogenase (reversible)
   H+_p+1 + NADH + S-formylglutathione + 0.32533 prot_Q6C297 -> NAD + formaldehyde + glutathione  (cytoplasm)
   Genes: YALI0F09603g

3. S-formylglutathione hydralase (reversible)
   H+_p+1 + formate + glutathione + 2.68036 prot_Q6CBB1 -> H2O + S-formylglutathione  (cytoplasm)
   Genes: YALI0C20405g

4. S-formylglutathione hydralase
   H2O + S-formylglutathione + 0.350234 prot_Q6CBB1 -> H+_p+1 + formate + glutathione  (cytoplasm)
   Genes: YALI0C20405g

5. formate dehydrogenase
   NAD + formate + 2.35892 prot_Q6CH50 -> NADH + CO2  (cytoplasm)
   Genes: YALI0A12353g

6. formate dehydrogenase
   NAD + formate + 4.98162 prot_Q6C009 -> NADH + CO2  (cytoplasm)
   Genes: YALI0F28765g

7. formate dehydrogenase
   NAD + formate + 4.26859 prot_Q6CDZ5 -> NADH + CO2  (cytoplasm)
   Genes: YALI0B19976g

8. formate dehydrogenase
   NAD + formate + 4.87764 prot_Q6CDN8 -> NADH + CO2  (cytoplasm)
   Genes: YALI0B22506g

9. formate dehydrogenase
   NAD + formate + 3.9406 prot_Q6CCN0 -> NADH + CO2  (cytoplasm)
   Genes: YALI0C08074g

10. formate dehydrogenase
   NAD + formate + 4.75176 prot_Q6CBY8 -> NADH + CO2  (cytoplasm)
   Genes: YALI0C14344g

11. formate dehydrogenase
   NAD + formate + 3.11284 prot_Q6C5X6 -> NADH + CO2  (cytoplasm)
   Genes: YALI0E14256g

12. formate dehydrogenase
   NAD + formate + 4.01275 prot_Q6C5R4 -> NADH + CO2  (cytoplasm)
   Genes: YALI0E15840g

13. formate dehydrogenase
   NAD + formate + 4.2203 prot_Q6C1S2 -> NADH + CO2  (cytoplasm)
   Genes: YALI0F13937g

14. formate dehydrogenase
   NAD + formate + 4.72794 prot_Q6C1I4 -> NADH + CO2  (cytoplasm)
   Genes: YALI0F15983g

Subsystem: Methane metabolism